Cardiolipin Biosynthesis CL(14:0/16:0/23:0/25:0) (PW201666)

Organism: Homo sapiens
Category: Metabolic

Description
Cardiolipin (CL) is an important component of the inner mitochondrial membrane where it constitutes about 20% of the total lipid composition. It is essential for the optimal function of numerous enzymes that are involved in mitochondrial energy metabolism (Wikipedia). Cardiolipin biosynthesis occurs mainly in the mitochondria, but there also exists an alternative synthesis route for CDP-diacylglycerol that takes place in the endoplasmic reticulum. This second route may supplement this pathway. All membrane-localized enzymes are coloured dark green in the image. First, dihydroxyacetone phosphate (or glycerone phosphate) from glycolysis is used by the cytosolic enzyme glycerol-3-phosphate dehydrogenase [NAD(+)] to synthesize sn-glycerol 3-phosphate. Second, the mitochondrial outer membrane enzyme glycerol-3-phosphate acyltransferase esterifies an acyl-group to the sn-1 position of sn-glycerol 3-phosphate to form 1-acyl-sn-glycerol 3-phosphate (lysophosphatidic acid or LPA). Third, the enzyme 1-acyl-sn-glycerol-3-phosphate acyltransferase converts LPA into phosphatidic acid (PA or 1,2-diacyl-sn-glycerol 3-phosphate) by esterifying an acyl-group to the sn-2 position of the glycerol backbone. PA is then transferred to the inner mitochondrial membrane to continue cardiolipin synthesis. Fourth, magnesium-dependent phosphatidate cytidylyltransferase catalyzes the conversion of PA into CDP-diacylglycerol. Fifth, CDP-diacylglycerol--glycerol-3-phosphate 3-phosphatidyltransferase synthesizes phosphatidylglycerophosphate (PGP). Sixth, phosphatidylglycerophosphatase and protein-tyrosine phosphatase dephosphorylates PGP to form phosphatidylglycerol (PG). Last, cardiolipin synthase catalyzes the synthesis of cardiolipin by transferring a phosphatidyl group from a second CDP-diacylglycerol to PG. It requires a divalent metal cation cofactor.

References
PMID 16678169, PMID 21173190, PMID 22409430, PMID 16460752